Pathway: Tyrosine metabolism - Paenibacillus sp. 32O-W
KEGG pathway pow00350
Organism: Paenibacillus sp. 32O-W (Prokaryotes > Bacteria > Bacilli > Paenibacillus)
The steps and any description are KEGG's general ones. This genome's genes are matched to them by orthology.
Class: Metabolism > Amino acid metabolism

Reactions
* L-Tyrosine <=> 3-(4-Hydroxyphenyl)pyruvate. L-Tyrosine + 2-Oxoglutarate <=> 3-(4-Hydroxyphenyl)pyruvate + L-Glutamate (R00734, EC 2.6.1.9). Catalysed by histidinol-phosphate aminotransferase: IJ21_23830, IJ21_31690.
* 4-Hydroxyphenylacetate => 3,4-Dihydroxyphenylacetate. 4-Hydroxyphenylacetate + Oxygen + NADH + H+ <=> 3,4-Dihydroxyphenylacetate + NAD+ + H2O (R02698, EC 1.14.14.9). Catalysed by 4-hydroxyphenylacetate 3-monooxygenase: IJ21_24840, IJ21_24850.
* Succinate semialdehyde => Succinate. Succinate semialdehyde + NAD+ + H2O <=> Succinate + NADH + H+ (R00713, EC 1.2.1.16). Catalysed by succinate-semialdehyde dehydrogenase / glutarate-semialdehyde dehydrogenase: IJ21_10210.
* Succinate semialdehyde => Succinate. Succinate semialdehyde + NADP+ + H2O <=> Succinate + NADPH + H+ (R00714, EC 1.2.1.16, 1.2.1.79). Catalysed by succinate-semialdehyde dehydrogenase / glutarate-semialdehyde dehydrogenase: IJ21_10210.
* 3-Hydroxyphenylacetate => 3,4-Dihydroxyphenylacetate. 3-Hydroxyphenylacetate + Oxygen + NADH + H+ <=> 3,4-Dihydroxyphenylacetate + NAD+ + H2O (R03299, EC 1.14.14.9). Catalysed by 4-hydroxyphenylacetate 3-monooxygenase: IJ21_24840, IJ21_24850.
* 3,4-Dihydroxyphenylethyleneglycol <=> 3,4-Dihydroxymandelaldehyde. 3,4-Dihydroxyphenylethyleneglycol + NAD+ <=> 3,4-Dihydroxymandelaldehyde + NADH + H+ (R04880, EC 1.1.1.1). Catalysed by acetaldehyde dehydrogenase / alcohol dehydrogenase: IJ21_27270.
